Riboflavin metabolism in an organism or community that the file does not name
Subsystem of ModelinRefCondition_dgdg160_c (bgoli/cbmpy-dev), a genome-scale metabolic model of an organism or community that the file does not name. It holds 3 reactions.
The model file names no subsystems; reactions are grouped by the subsystem or pathway that their identifiers have in BiGG, VMH, KEGG or MetaCyc, so a group may be only a fragment of its pathway.

1. acid phosphatase (FMN), EC 3.1.3.102, 3.1.3.2
   H2O + FMN -> Phosphate + Riboflavin  (cytosol)

2. GTP cyclohydrolase II
   3 H2O + GTP -> 2 H+ + Diphosphate + Formate + 2,5-Diamino-6-hydroxy-4-(5'-phosphoribosylamino)-pyrimidine  (cytosol)

3. diaminohydroxyphosphoribosylaminopyrimidine deaminase
   H+ + H2O + 2,5-Diamino-6-hydroxy-4-(5'-phosphoribosylamino)-pyrimidine -> Ammonium + 5-Amino-6-(5'-phosphoribosylamino)uracil  (cytosol)